A KEGG organism pathway
Organism: Aliarcobacter skirrowii (Prokaryotes > Bacteria > Campylobacterota > Aliarcobacter) (part 3 of 5)
Genes are placed on KEGG's reference pathway by orthology. The organism may not use every step.

Reaction sequence 40 (genes listed for only part of it)
5. 7,8-Dihydroneopterin 3'-triphosphate <=> Dihydroneopterin phosphate. Reaction R04638. No gene is listed for this step.
6. Dihydroneopterin phosphate <=> 7,8-Dihydroneopterin. Reaction R04621. No gene is listed for this step.
7. 7,8-Dihydroneopterin <=> 6-(Hydroxymethyl)-7,8-dihydropterin. 7,8-Dihydroneopterin <=> Glycolaldehyde + 6-(Hydroxymethyl)-7,8-dihydropterin (R03504, EC 4.1.2.25). Catalysed by 7,8-dihydroneopterin aldolase/epimerase/oxygenase: EI285_01250.
8. 6-(Hydroxymethyl)-7,8-dihydropterin <=> 6-Hydroxymethyl-7,8-dihydropterin diphosphate. ATP + 6-(Hydroxymethyl)-7,8-dihydropterin <=> AMP + 6-Hydroxymethyl-7,8-dihydropterin diphosphate (R03503, EC 2.7.6.3). Catalysed by 2-amino-4-hydroxy-6-hydroxymethyldihydropteridine diphosphokinase: folK (EI285_07900).
9. From the product of step 7: 6-(Hydroxymethyl)-7,8-dihydropterin <=> Dihydropteroate. 6-(Hydroxymethyl)-7,8-dihydropterin + 4-Aminobenzoate <=> Dihydropteroate + H2O (R03066, EC 2.5.1.15). Catalysed by dihydropteroate synthase: folP (EI285_04965).
10. From the product of step 8: 6-Hydroxymethyl-7,8-dihydropterin diphosphate <=> Dihydropteroate. 6-Hydroxymethyl-7,8-dihydropterin diphosphate + 4-Aminobenzoate <=> Diphosphate + Dihydropteroate (R03067, EC 2.5.1.15). Catalysed by dihydropteroate synthase: folP.
11. Dihydropteroate <=> Dihydrofolate. ATP + Dihydropteroate + L-Glutamate <=> ADP + Orthophosphate + Dihydrofolate (R02237, EC 6.3.2.12, 6.3.2.17). Catalysed by dihydrofolate synthase / folylpolyglutamate synthase: EI285_01840.
12. Dihydrofolate <=> Tetrahydrofolate. Reaction R00936 or R00939. No gene is listed for this step.

Reaction sequence 41 (genes listed for only part of it)
1. UDP-N-acetyl-alpha-D-glucosamine <=> UDP-3-O-(3-hydroxytetradecanoyl)-N-acetylglucosamine. (3R)-3-Hydroxytetradecanoyl-[acyl-carrier protein] + UDP-N-acetyl-alpha-D-glucosamine <=> Acyl-carrier protein + UDP-3-O-(3-hydroxytetradecanoyl)-N-acetylglucosamine (R04567, EC 2.3.1.129). Catalysed by UDP-N-acetylglucosamine acyltransferase: EI285_09340.
2. UDP-3-O-(3-hydroxytetradecanoyl)-N-acetylglucosamine <=> UDP-3-O-(3-hydroxytetradecanoyl)-D-glucosamine. UDP-3-O-(3-hydroxytetradecanoyl)-N-acetylglucosamine + H2O <=> UDP-3-O-(3-hydroxytetradecanoyl)-D-glucosamine + Acetate (R04587, EC 3.5.1.108). Catalysed by UDP-3-O-[3-hydroxymyristoyl] N-acetylglucosamine deacetylase: EI285_01280.
3. UDP-3-O-(3-hydroxytetradecanoyl)-D-glucosamine <=> UDP-2,3-bis(3-hydroxytetradecanoyl)glucosamine. UDP-3-O-(3-hydroxytetradecanoyl)-D-glucosamine + (3R)-3-Hydroxytetradecanoyl-[acyl-carrier protein] <=> UDP-2,3-bis(3-hydroxytetradecanoyl)glucosamine + Acyl-carrier protein (R04550, EC 2.3.1.191). Catalysed by UDP-3-O-[3-hydroxymyristoyl] glucosamine N-acyltransferase: lpxD (EI285_05095).
4. UDP-2,3-bis(3-hydroxytetradecanoyl)glucosamine <=> Lipid X. UDP-2,3-bis(3-hydroxytetradecanoyl)glucosamine + H2O <=> UMP + Lipid X (R04549, EC 3.6.1.54). Catalysed by UDP-2,3-diacylglucosamine hydrolase: EI285_06375.
5. UDP-2,3-bis(3-hydroxytetradecanoyl)glucosamine + Lipid X <=> Lipid A disaccharide. UDP-2,3-bis(3-hydroxytetradecanoyl)glucosamine + Lipid X <=> UDP + Lipid A disaccharide (R04606, EC 2.4.1.182). Catalysed by lipid-A-disaccharide synthase: EI285_09350.
6. Lipid A disaccharide <=> 2,3,2'3'-Tetrakis(3-hydroxytetradecanoyl)-D-glucosaminyl-1,6-beta-D-glucosamine 1,4'-bisphosphate. ATP + Lipid A disaccharide <=> ADP + 2,3,2'3'-Tetrakis(3-hydroxytetradecanoyl)-D-glucosaminyl-1,6-beta-D-glucosamine 1,4'-bisphosphate (R04657, EC 2.7.1.130). Catalysed by tetraacyldisaccharide 4'-kinase: EI285_05180.
7. 2,3,2'3'-Tetrakis(3-hydroxytetradecanoyl)-D-glucosaminyl-1,6-beta-D-glucosamine 1,4'-bisphosphate <=> 3-Deoxy-D-manno-octulosonyl-lipid IV(A). 2,3,2'3'-Tetrakis(3-hydroxytetradecanoyl)-D-glucosaminyl-1,6-beta-D-glucosamine 1,4'-bisphosphate + CMP-3-deoxy-D-manno-octulosonate <=> 3-Deoxy-D-manno-octulosonyl-lipid IV(A) + CMP (R04658, EC 2.4.99.12). Catalysed by 3-deoxy-D-manno-octulosonic-acid transferase: EI285_08120.
8. 3-Deoxy-D-manno-octulosonyl-lipid IV(A) <=> KDO2-lipid IVA. 3-Deoxy-D-manno-octulosonyl-lipid IV(A) + CMP-3-deoxy-D-manno-octulosonate <=> KDO2-lipid IVA + CMP (R05074, EC 2.4.99.13). Catalysed by 3-deoxy-D-manno-octulosonic-acid transferase: EI285_08120.
9. KDO2-lipid IVA <=> Lauroyl-KDO2-lipid IV(A). Dodecanoyl-[acyl-carrier protein] + KDO2-lipid IVA <=> Lauroyl-KDO2-lipid IV(A) + Acyl-carrier protein (R05146, EC 2.3.1.241). Catalysed by Kdo2-lipid IVA lauroyltransferase/acyltransferase: EI285_06775.
10. Lauroyl-KDO2-lipid IV(A) <=> KDO2-lipid A. Reaction R05075. No gene is listed for this step.

Reaction sequence 42 (genes listed for only part of it)
1. Malonyl-[acyl-carrier protein] <=> Malonyl-[acp] methyl ester. S-Adenosyl-L-methionine + Malonyl-[acyl-carrier protein] <=> S-Adenosyl-L-homocysteine + Malonyl-[acp] methyl ester (R09543, EC 2.1.1.197). Catalysed by malonyl-CoA O-methyltransferase: EI285_09400.
2. Malonyl-[acp] methyl ester <=> 3-Ketoglutaryl-[acp] methyl ester. Malonyl-[acp] methyl ester + Malonyl-[acyl-carrier protein] <=> 3-Ketoglutaryl-[acp] methyl ester + CO2 + Acyl-carrier protein (R10115, EC 2.3.1.179). Catalysed by 3-oxoacyl-[acyl-carrier-protein] synthase II: EI285_01370.
3. 3-Ketoglutaryl-[acp] methyl ester <=> 3-Hydroxyglutaryl-[acp] methyl ester. 3-Ketoglutaryl-[acp] methyl ester + NADPH + H+ <=> 3-Hydroxyglutaryl-[acp] methyl ester + NADP+ (R10116, EC 1.1.1.100). Catalysed by 3-oxoacyl-[acyl-carrier protein] reductase: fabG.
4. 3-Hydroxyglutaryl-[acp] methyl ester <=> Enoylglutaryl-[acp] methyl ester. 3-Hydroxyglutaryl-[acp] methyl ester <=> Enoylglutaryl-[acp] methyl ester + H2O (R10117, EC 4.2.1.59). Catalysed by 3-hydroxyacyl-[acyl-carrier-protein] dehydratase: fabZ.
5. Enoylglutaryl-[acp] methyl ester <=> Glutaryl-[acp] methyl ester. Enoylglutaryl-[acp] methyl ester + NADPH + H+ <=> Glutaryl-[acp] methyl ester + NADP+ (R10118, EC 1.3.1.10). Catalysed by enoyl-[acyl-carrier protein] reductase I: fabI.
6. Glutaryl-[acp] methyl ester <=> 3-Ketopimeloyl-[acp] methyl ester. Glutaryl-[acp] methyl ester + Malonyl-[acyl-carrier protein] <=> 3-Ketopimeloyl-[acp] methyl ester + CO2 + Acyl-carrier protein (R10119, EC 2.3.1.179). Catalysed by 3-oxoacyl-[acyl-carrier-protein] synthase II: EI285_01370.
7. 3-Ketopimeloyl-[acp] methyl ester <=> 3-Hydroxypimeloyl-[acp] methyl ester. 3-Ketopimeloyl-[acp] methyl ester + NADPH + H+ <=> 3-Hydroxypimeloyl-[acp] methyl ester + NADP+ (R10120, EC 1.1.1.100). Catalysed by 3-oxoacyl-[acyl-carrier protein] reductase: fabG.
8. 3-Hydroxypimeloyl-[acp] methyl ester <=> Enoylpimeloyl-[acp] methyl ester. 3-Hydroxypimeloyl-[acp] methyl ester <=> Enoylpimeloyl-[acp] methyl ester + H2O (R10121, EC 4.2.1.59). Catalysed by 3-hydroxyacyl-[acyl-carrier-protein] dehydratase: fabZ.
9. Enoylpimeloyl-[acp] methyl ester <=> Pimeloyl-[acyl-carrier protein] methyl ester. Enoylpimeloyl-[acp] methyl ester + NADPH + H+ <=> Pimeloyl-[acyl-carrier protein] methyl ester + NADP+ (R10122, EC 1.3.1.10). Catalysed by enoyl-[acyl-carrier protein] reductase I: fabI.
10. Pimeloyl-[acyl-carrier protein] methyl ester <=> Pimeloyl-[acyl-carrier protein]. Reaction R09725. No gene is listed for this step.

Reaction sequence 43
1. Oxaloacetate + Propanoyl-CoA <=> 2-Methylcitrate. 2-Methylcitrate + CoA <=> Propanoyl-CoA + Oxaloacetate + H2O (R00931, EC 2.3.3.5). Catalysed by 2-methylcitrate synthase: EI285_08500.
2. 2-Methylcitrate <=> 2-Methyl-trans-aconitate. 2-Methylcitrate <=> 2-Methyl-trans-aconitate + H2O (R11263, EC 4.2.1.117). Catalysed by 2-methylcitrate dehydratase (2-methyl-trans-aconitate forming): acnD (EI285_08505).
3. 2-Methyl-trans-aconitate <=> (Z)-But-2-ene-1,2,3-tricarboxylate (R11264, EC 5.3.3.-). Catalysed by 2-methylaconitate isomerase: prpF (EI285_08510).
4. (Z)-But-2-ene-1,2,3-tricarboxylate <=> (2S,3R)-3-Hydroxybutane-1,2,3-tricarboxylate. (2S,3R)-3-Hydroxybutane-1,2,3-tricarboxylate <=> (Z)-But-2-ene-1,2,3-tricarboxylate + H2O (R04425, EC 4.2.1.99). Catalysed by aconitate hydratase 2 / 2-methylisocitrate dehydratase: EI285_04790.
5. (2S,3R)-3-Hydroxybutane-1,2,3-tricarboxylate <=> Succinate. (2S,3R)-3-Hydroxybutane-1,2,3-tricarboxylate <=> Pyruvate + Succinate (R00409, EC 4.1.3.30). Catalysed by methylisocitrate lyase: EI285_08495.
6. Succinate <=> Fumarate. Reaction R02164 (EI285_08335, EI285_08330, EI285_08340), as in step 8 of reaction sequence 38.
7. Fumarate <=> (S)-Malate. Reaction R01082 (EI285_07635), as in step 9 of reaction sequence 38.
8. (S)-Malate <=> Oxaloacetate. Reaction R00342 (EI285_01700), as in step 10 of reaction sequence 38. Alternatively: Reaction R00361 (EI285_07775), as in step 10 of reaction sequence 38.

Reaction sequence 44 (genes listed for only part of it)
1. GTP <=> 2,5-Diamino-6-(5-phospho-D-ribosylamino)pyrimidin-4(3H)-one. GTP + 4 H2O <=> Formate + 2,5-Diamino-6-(5-phospho-D-ribosylamino)pyrimidin-4(3H)-one + 2 Orthophosphate (R00425, EC 3.5.4.25). Catalysed by GTP cyclohydrolase II: ribA (EI285_05305); 3,4-dihydroxy 2-butanone 4-phosphate synthase / GTP cyclohydrolase II: EI285_04835.
2. 2,5-Diamino-6-(5-phospho-D-ribosylamino)pyrimidin-4(3H)-one <=> 5-Amino-6-(5'-phosphoribosylamino)uracil. 2,5-Diamino-6-(5-phospho-D-ribosylamino)pyrimidin-4(3H)-one + H2O <=> 5-Amino-6-(5'-phosphoribosylamino)uracil + Ammonia (R03459, EC 3.5.4.26). Catalysed by diaminohydroxyphosphoribosylaminopyrimidine deaminase / 5-amino-6-(5-phosphoribosylamino)uracil reductase: ribD (EI285_01315).
3. 5-Amino-6-(5'-phosphoribosylamino)uracil <=> 5-Amino-6-(5'-phospho-D-ribitylamino)uracil. 5-Amino-6-(5'-phospho-D-ribitylamino)uracil + NADP+ <=> 5-Amino-6-(5'-phosphoribosylamino)uracil + NADPH + H+ (R03458, EC 1.1.1.193). Catalysed by diaminohydroxyphosphoribosylaminopyrimidine deaminase / 5-amino-6-(5-phosphoribosylamino)uracil reductase: ribD.
4. 5-Amino-6-(5'-phospho-D-ribitylamino)uracil <=> 5-Amino-6-(1-D-ribitylamino)uracil. Reaction R07280. No gene is listed for this step.
5. New starting compound: D-Ribulose 5-phosphate <=> L-3,4-Dihydroxybutan-2-one 4-phosphate. D-Ribulose 5-phosphate <=> L-3,4-Dihydroxybutan-2-one 4-phosphate + Formate (R07281, EC 4.1.99.12). Catalysed by 3,4-dihydroxy 2-butanone 4-phosphate synthase / GTP cyclohydrolase II: EI285_04835.
6. 5-Amino-6-(1-D-ribitylamino)uracil + L-3,4-Dihydroxybutan-2-one 4-phosphate <=> 6,7-Dimethyl-8-(D-ribityl)lumazine. 5-Amino-6-(1-D-ribitylamino)uracil + L-3,4-Dihydroxybutan-2-one 4-phosphate <=> 6,7-Dimethyl-8-(D-ribityl)lumazine + 2 H2O + Orthophosphate (R04457, EC 2.5.1.78). Catalysed by 6,7-dimethyl-8-ribityllumazine synthase: EI285_03970.
7. 6,7-Dimethyl-8-(D-ribityl)lumazine <=> Riboflavin. 2 6,7-Dimethyl-8-(D-ribityl)lumazine <=> Riboflavin + 5-Amino-6-(1-D-ribitylamino)uracil (R00066, EC 2.5.1.9). Catalysed by riboflavin synthase: ribE (EI285_09320).
8. Riboflavin <=> FMN. ATP + Riboflavin <=> ADP + FMN (R00549, EC 2.7.1.26). Catalysed by riboflavin kinase / FMN adenylyltransferase: EI285_04045.
9. FMN <=> FAD. ATP + FMN <=> Diphosphate + FAD (R00161, EC 2.7.7.2). Catalysed by riboflavin kinase / FMN adenylyltransferase: EI285_04045.

Reaction sequence 45 (genes listed for only part of it)
1. alpha-D-Glucose <=> alpha-D-Glucose 6-phosphate. Reaction R01786 or R02189 or R09085. No gene is listed for this step.
2. alpha-D-Glucose 6-phosphate <=> D-Fructose 6-phosphate (R13199, EC 5.3.1.9). Catalysed by glucose-6-phosphate isomerase: EI285_04365.
3. D-Fructose 6-phosphate <=> D-Fructose 1,6-bisphosphate. Reaction R00756 or R05805. No gene is listed for this step.
4. D-Fructose 1,6-bisphosphate <=> Glycerone phosphate + D-Glyceraldehyde 3-phosphate. Reaction R01068 (EI285_01695), as in step 7 of reaction sequence 7.
5. Glycerone phosphate <=> D-Glyceraldehyde 3-phosphate. Reaction R01015 (EI285_08785), as in step 6 of reaction sequence 7.
6. D-Glyceraldehyde 3-phosphate <=> 3-Phospho-D-glyceroyl phosphate. Reaction R01061 (EI285_00600, gap), as in step 5 of reaction sequence 7.
7. 3-Phospho-D-glyceroyl phosphate <=> 3-Phospho-D-glycerate. Reaction R01512 (pgk), as in step 4 of reaction sequence 7.
8. 3-Phospho-D-glycerate <=> 2-Phospho-D-glycerate. Reaction R01518 (EI285_02245), as in step 3 of reaction sequence 7.
9. 2-Phospho-D-glycerate <=> Phosphoenolpyruvate. Reaction R00658 (eno), as in step 2 of reaction sequence 7.
10. Phosphoenolpyruvate <=> Pyruvate. ATP + Pyruvate <=> ADP + Phosphoenolpyruvate (R00200, EC 2.7.1.40). Catalysed by pyruvate kinase: pyk (EI285_08520).

Reaction sequence 46 (genes listed for only part of it)
1. L-Aspartate <=> 4-Phospho-L-aspartate. Reaction R00480 (EI285_04980), as in step 1 of reaction sequence 4.
2. 4-Phospho-L-aspartate <=> L-Aspartate 4-semialdehyde. Reaction R02291 (EI285_06655), as in step 2 of reaction sequence 4.
3. L-Aspartate 4-semialdehyde <=> (2S,4S)-4-Hydroxy-2,3,4,5-tetrahydrodipicolinate. Reaction R10147 (EI285_02725), as in step 3 of reaction sequence 9.
4. (2S,4S)-4-Hydroxy-2,3,4,5-tetrahydrodipicolinate <=> 2,3,4,5-Tetrahydrodipicolinate. Reaction R04198 (EI285_08635), as in step 4 of reaction sequence 9. Alternatively: Reaction R04199 (EI285_08635), as in step 4 of reaction sequence 9.
5. 2,3,4,5-Tetrahydrodipicolinate <=> N-Succinyl-2-L-amino-6-oxoheptanedioate. Succinyl-CoA + 2,3,4,5-Tetrahydrodipicolinate + H2O <=> CoA + N-Succinyl-2-L-amino-6-oxoheptanedioate (R04365, EC 2.3.1.117). Catalysed by 2,3,4,5-tetrahydropyridine-2,6-dicarboxylate N-succinyltransferase: EI285_04185.
6. N-Succinyl-2-L-amino-6-oxoheptanedioate <=> N-Succinyl-LL-2,6-diaminoheptanedioate. N-Succinyl-LL-2,6-diaminoheptanedioate + 2-Oxoglutarate <=> N-Succinyl-2-L-amino-6-oxoheptanedioate + L-Glutamate (R04475, EC 2.6.1.17). Catalysed by acetylornithine/N-succinyldiaminopimelate aminotransferase: EI285_01560.
7. N-Succinyl-LL-2,6-diaminoheptanedioate <=> LL-2,6-Diaminoheptanedioate. Reaction R02734. No gene is listed for this step.
8. LL-2,6-Diaminoheptanedioate <=> meso-2,6-Diaminoheptanedioate. Reaction R02735. No gene is listed for this step.
9. meso-2,6-Diaminoheptanedioate <=> L-Lysine. Reaction R00451 (lysA), as in step 7 of reaction sequence 9.

Reaction sequence 47 (genes listed for only part of it)
1. D-Glyceraldehyde 3-phosphate + Pyruvate <=> 1-Deoxy-D-xylulose 5-phosphate. Pyruvate + D-Glyceraldehyde 3-phosphate <=> 1-Deoxy-D-xylulose 5-phosphate + CO2 (R05636, EC 2.2.1.7). Catalysed by 1-deoxy-D-xylulose-5-phosphate synthase: EI285_08810.
2. 1-Deoxy-D-xylulose 5-phosphate <=> 2-C-Methyl-D-erythritol 4-phosphate. 2-C-Methyl-D-erythritol 4-phosphate + NADP+ <=> 1-Deoxy-D-xylulose 5-phosphate + NADPH + H+ (R05688, EC 1.1.1.267). Catalysed by 1-deoxy-D-xylulose-5-phosphate reductoisomerase: EI285_00820.
3. 2-C-Methyl-D-erythritol 4-phosphate <=> 4-(Cytidine 5'-diphospho)-2-C-methyl-D-erythritol. 2-C-Methyl-D-erythritol 4-phosphate + CTP <=> 4-(Cytidine 5'-diphospho)-2-C-methyl-D-erythritol + Diphosphate (R05633, EC 2.7.7.60). Catalysed by 2-C-methyl-D-erythritol 4-phosphate cytidylyltransferase / 2-C-methyl-D-erythritol 2,4-cyclodiphosphate synthase: EI285_00530.
4. 4-(Cytidine 5'-diphospho)-2-C-methyl-D-erythritol <=> 2-Phospho-4-(cytidine 5'-diphospho)-2-C-methyl-D-erythritol. 4-(Cytidine 5'-diphospho)-2-C-methyl-D-erythritol + ATP <=> 2-Phospho-4-(cytidine 5'-diphospho)-2-C-methyl-D-erythritol + ADP (R05634, EC 2.7.1.148). Catalysed by 4-diphosphocytidyl-2-C-methyl-D-erythritol kinase: EI285_01175.
5. 2-Phospho-4-(cytidine 5'-diphospho)-2-C-methyl-D-erythritol <=> 2-C-Methyl-D-erythritol 2,4-cyclodiphosphate. 2-Phospho-4-(cytidine 5'-diphospho)-2-C-methyl-D-erythritol <=> 2-C-Methyl-D-erythritol 2,4-cyclodiphosphate + CMP (R05637, EC 4.6.1.12). Catalysed by 2-C-methyl-D-erythritol 4-phosphate cytidylyltransferase / 2-C-methyl-D-erythritol 2,4-cyclodiphosphate synthase: EI285_00530.
6. 2-C-Methyl-D-erythritol 2,4-cyclodiphosphate <=> 1-Hydroxy-2-methyl-2-butenyl 4-diphosphate. 2-C-Methyl-D-erythritol 2,4-cyclodiphosphate + 2 Reduced ferredoxin <=> 1-Hydroxy-2-methyl-2-butenyl 4-diphosphate + H2O + 2 Oxidized ferredoxin (R08689, EC 1.17.7.1). Catalysed by (E)-4-hydroxy-3-methylbut-2-enyl-diphosphate synthase: EI285_06920. Alternatively: 1-Hydroxy-2-methyl-2-butenyl 4-diphosphate + H2O + Oxidized flavodoxin <=> 2-C-Methyl-D-erythritol 2,4-cyclodiphosphate + Reduced flavodoxin (R10859, EC 1.17.7.3). Catalysed by (E)-4-hydroxy-3-methylbut-2-enyl-diphosphate synthase: EI285_06920.
7. 1-Hydroxy-2-methyl-2-butenyl 4-diphosphate <=> Isopentenyl diphosphate. 1-Hydroxy-2-methyl-2-butenyl 4-diphosphate + 2 Reduced ferredoxin + 2 H+ <=> Isopentenyl diphosphate + 2 Oxidized ferredoxin + H2O (R05884, EC 1.17.7.4). Catalysed by 4-hydroxy-3-methylbut-2-en-1-yl diphosphate reductase: EI285_01335.
8. Isopentenyl diphosphate <=> Dimethylallyl diphosphate. Reaction R01123. No gene is listed for this step.

Reaction sequence 48 (genes listed for only part of it)
1. L-Glutamyl-tRNA(Glu) <=> (S)-4-Amino-5-oxopentanoate. Reaction R04109 (EI285_01745), as in step 2 of reaction sequence 5.
2. (S)-4-Amino-5-oxopentanoate <=> 5-Aminolevulinate. Reaction R02272 (hemL), as in step 3 of reaction sequence 5.
3. 5-Aminolevulinate <=> Porphobilinogen. Reaction R00036 (hemB), as in step 4 of reaction sequence 5.
4. Porphobilinogen <=> Hydroxymethylbilane. Reaction R00084 (EI285_08250), as in step 5 of reaction sequence 5.
5. Hydroxymethylbilane <=> Uroporphyrinogen III. Reaction R03165 (EI285_05070), as in step 6 of reaction sequence 5.
6. Uroporphyrinogen III <=> Precorrin 2. 2 S-Adenosyl-L-methionine + Uroporphyrinogen III <=> 2 S-Adenosyl-L-homocysteine + Precorrin 2 (R03194, EC 2.1.1.107). Catalysed by uroporphyrin-III C-methyltransferase: cobA (EI285_02115).
7. Precorrin 2 <=> Sirohydrochlorin. Precorrin 2 + NAD+ <=> Sirohydrochlorin + NADH + H+ (R03947, EC 1.3.1.76). Catalysed by precorrin-2 dehydrogenase: EI285_02105.
8. Sirohydrochlorin <=> Siroheme. Reaction R02864. No gene is listed for this step.

Reaction sequence 49 (genes listed for only part of it)
1. Sulfur-carrier protein <=> Adenylyl-[sulfur-carrier protein]. Reaction R07459. No gene is listed for this step.
2. Adenylyl-[sulfur-carrier protein] <=> Thiocarboxy-[sulfur-carrier protein]. [Enzyme]-S-sulfanylcysteine + Adenylyl-[sulfur-carrier protein] + Reduced acceptor <=> AMP + Thiocarboxy-[sulfur-carrier protein] + [Enzyme]-cysteine + Acceptor (R07461, EC 2.8.1.4). Catalysed by tRNA uracil 4-sulfurtransferase: thiI (EI285_04115).
3. New starting compound: L-Tyrosine <=> Iminoglycine. L-Tyrosine + S-Adenosyl-L-methionine + Reduced acceptor <=> Iminoglycine + 4-Cresol + 5'-Deoxyadenosine + L-Methionine + Acceptor (R10246, EC 4.1.99.19). Catalysed by 2-iminoacetate synthase: thiH (EI285_00380).
4. 1-Deoxy-D-xylulose 5-phosphate + Iminoglycine + Thiocarboxy-[sulfur-carrier protein] <=> 2-[(2R,5Z)-2-Carboxy-4-methylthiazol-5(2H)-ylidene]ethyl phosphate. Reaction R10247. No gene is listed for this step.
5. 2-[(2R,5Z)-2-Carboxy-4-methylthiazol-5(2H)-ylidene]ethyl phosphate <=> 2-(2-Carboxy-4-methylthiazol-5-yl)ethyl phosphate. Reaction R09977. No gene is listed for this step.
6. New starting compound: Aminoimidazole ribotide <=> 4-Amino-2-methyl-5-(phosphooxymethyl)pyrimidine. Aminoimidazole ribotide + S-Adenosyl-L-methionine <=> 4-Amino-2-methyl-5-(phosphooxymethyl)pyrimidine + 5'-Deoxyadenosine + L-Methionine + Formate + CO (R03472, EC 4.1.99.17). Catalysed by phosphomethylpyrimidine synthase: thiC (EI285_00395).
7. 4-Amino-2-methyl-5-(phosphooxymethyl)pyrimidine <=> 4-Amino-5-hydroxymethyl-2-methylpyrimidine diphosphate. Reaction R04509 (thiD), as in step 3 of reaction sequence 30.
8. 4-Amino-5-hydroxymethyl-2-methylpyrimidine diphosphate + 2-(2-Carboxy-4-methylthiazol-5-yl)ethyl phosphate <=> Thiamin monophosphate. 4-Amino-5-hydroxymethyl-2-methylpyrimidine diphosphate + 2-(2-Carboxy-4-methylthiazol-5-yl)ethyl phosphate <=> Thiamin monophosphate + Diphosphate + CO2 (R10712, EC 2.5.1.3). Catalysed by thiamine-phosphate pyrophosphorylase: EI285_02030.
9. Thiamin monophosphate <=> Thiamin diphosphate. ATP + Thiamin monophosphate <=> ADP + Thiamin diphosphate (R00617, EC 2.7.4.16). Catalysed by thiamine-monophosphate kinase: EI285_06855.

Reaction sequence 50
1. L-Glutamine <=> Carbamoyl phosphate. 2 ATP + L-Glutamine + HCO3- + H2O <=> 2 ADP + Orthophosphate + L-Glutamate + Carbamoyl phosphate (R00575, EC 6.3.5.5). Catalysed by carbamoyl-phosphate synthase large subunit: EI285_06110; carbamoyl-phosphate synthase small subunit: EI285_00550.
2. Carbamoyl phosphate <=> N-Carbamoyl-L-aspartate. Carbamoyl phosphate + L-Aspartate <=> Orthophosphate + N-Carbamoyl-L-aspartate (R01397, EC 2.1.3.2). Catalysed by aspartate carbamoyltransferase catalytic subunit: EI285_01535.
3. N-Carbamoyl-L-aspartate <=> (S)-Dihydroorotate. (S)-Dihydroorotate + H2O <=> N-Carbamoyl-L-aspartate (R01993, EC 3.5.2.3). Catalysed by dihydroorotase: EI285_00980.
4. (S)-Dihydroorotate <=> Orotate. (S)-Dihydroorotate + Quinone <=> Orotate + Hydroquinone (R01868, EC 1.3.5.2). Catalysed by dihydroorotate dehydrogenase: EI285_02735.
5. Orotate + 5-Phospho-alpha-D-ribose 1-diphosphate <=> Orotidine 5'-phosphate. Orotidine 5'-phosphate + Diphosphate <=> Orotate + 5-Phospho-alpha-D-ribose 1-diphosphate (R01870, EC 2.4.2.10). Catalysed by orotate phosphoribosyltransferase: EI285_09415.
6. Orotidine 5'-phosphate <=> UMP. Orotidine 5'-phosphate <=> UMP + CO2 (R00965, EC 4.1.1.23). Catalysed by orotidine-5'-phosphate decarboxylase: EI285_03960.

Reaction sequence 51 (genes listed for only part of it)
1. UDP <=> dUDP. Reaction R02018 (EI285_00105, EI285_00110), as in step 7 of reaction sequence 6.
2. dUDP <=> dUTP. Reaction R02331 (EI285_08290), as in step 8 of reaction sequence 6.
3. dUTP <=> dUMP. Reaction R02100. No gene is listed for this step.
4. dUMP <=> dTMP. 5,10-Methylenetetrahydrofolate + dUMP + NADPH + H+ <=> Tetrahydrofolate + dTMP + NADP+ (R06613, EC 2.1.1.148). Catalysed by thymidylate synthase (FAD): EI285_09745.
5. dTMP <=> dTDP. ATP + dTMP <=> ADP + dTDP (R02094, EC 2.7.4.9). Catalysed by dTMP kinase: tmk (EI285_02970).
6. dTDP <=> dTTP. ATP + dTDP <=> ADP + dTTP (R02093, EC 2.7.4.6). Catalysed by nucleoside-diphosphate kinase: EI285_08290.

Reaction sequence 52 (genes listed for only part of it)
1. L-Valine <=> 3-Methyl-2-oxobutanoic acid. Reaction R01214 (EI285_00465), as in step 5 of reaction sequence 2.
2. 3-Methyl-2-oxobutanoic acid <=> 2-Dehydropantoate. 5,10-Methylenetetrahydrofolate + 3-Methyl-2-oxobutanoic acid + H2O <=> Tetrahydrofolate + 2-Dehydropantoate (R01226, EC 2.1.2.11). Catalysed by 3-methyl-2-oxobutanoate hydroxymethyltransferase: panB (EI285_07145).
3. 2-Dehydropantoate <=> (R)-Pantoate. Reaction R02472. No gene is listed for this step.
4. New starting compound: L-Aspartate <=> beta-Alanine. L-Aspartate <=> beta-Alanine + CO2 (R00489, EC 4.1.1.11). Catalysed by aspartate 1-decarboxylase: EI285_01965.
5. (R)-Pantoate + beta-Alanine <=> Pantothenate. ATP + (R)-Pantoate + beta-Alanine <=> AMP + Diphosphate + Pantothenate (R02473, EC 6.3.2.1). Catalysed by pantoate--beta-alanine ligase: EI285_01065.

Reaction sequence 53 (genes listed for only part of it)
1. D-Erythrose 4-phosphate <=> 4-Phospho-D-erythronate. Reaction R01825. No gene is listed for this step.
2. 4-Phospho-D-erythronate <=> 2-Oxo-3-hydroxy-4-phosphobutanoate. Reaction R04210. No gene is listed for this step.
3. 2-Oxo-3-hydroxy-4-phosphobutanoate <=> O-Phospho-4-hydroxy-L-threonine. Reaction R05085. No gene is listed for this step.
4. O-Phospho-4-hydroxy-L-threonine <=> 2-Amino-3-oxo-4-phosphonooxybutyrate. O-Phospho-4-hydroxy-L-threonine + NAD+ <=> 2-Amino-3-oxo-4-phosphonooxybutyrate + NADH + H+ (R05681, EC 1.1.1.262). Catalysed by 4-hydroxythreonine-4-phosphate dehydrogenase: EI285_06960.
5. 2-Amino-3-oxo-4-phosphonooxybutyrate <=> 3-Amino-2-oxopropyl phosphate. 2-Amino-3-oxo-4-phosphonooxybutyrate <=> 3-Amino-2-oxopropyl phosphate + CO2 (R07406, EC 1.1.1.262). Catalysed by 4-hydroxythreonine-4-phosphate dehydrogenase: EI285_06960.
6. 3-Amino-2-oxopropyl phosphate <=> Pyridoxine phosphate. 3-Amino-2-oxopropyl phosphate + 1-Deoxy-D-xylulose 5-phosphate <=> Pyridoxine phosphate + Orthophosphate + 2 H2O (R05838, EC 2.6.99.2). Catalysed by pyridoxine 5-phosphate synthase: EI285_06955.
7. Pyridoxine phosphate <=> Pyridoxal phosphate. Pyridoxine phosphate + Oxygen <=> Hydrogen peroxide + Pyridoxal phosphate (R00278, EC 1.4.3.5). Catalysed by pyridoxamine 5'-phosphate oxidase: pdxH (EI285_02820).

Reaction sequence 54 (genes listed for only part of it)
1. AMP <=> IMP. Reaction R00181. No gene is listed for this step.
2. IMP <=> Inosine. IMP + H2O <=> Inosine + Orthophosphate (R01126, EC 3.1.3.5). Catalysed by 5'-nucleotidase: EI285_03800, EI285_03840; 5'/3'-nucleotidase: surE (EI285_00650).
3. From the substrate of step 1: AMP <=> Adenosine. AMP + H2O <=> Adenosine + Orthophosphate (R00183, EC 3.1.3.5). Catalysed by 5'-nucleotidase: EI285_03800, EI285_03840; 5'/3'-nucleotidase: surE.
4. Adenosine <=> Inosine. Adenosine + H2O <=> Inosine + Ammonia (R01560, EC 3.5.4.4). Catalysed by purine-nucleoside/S-methyl-5'-thioadenosine phosphorylase / adenosine deaminase: pgeF (EI285_05995).
5. Inosine <=> Hypoxanthine. Inosine + Orthophosphate <=> Hypoxanthine + alpha-D-Ribose 1-phosphate (R01863, EC 2.4.2.1). Catalysed by purine-nucleoside/S-methyl-5'-thioadenosine phosphorylase / adenosine deaminase: pgeF; purine/pyrimidine-nucleoside phosphorylase: EI285_03320, EI285_06860.
6. Hypoxanthine <=> Xanthine. Reaction R01768 or R01769. No gene is listed for this step.
7. Xanthine <=> Urate. Reaction R02103 or R02107. No gene is listed for this step.

Reaction sequence 55
1. Chorismate <=> Prephenate (R01715, EC 5.4.99.5). Catalysed by chorismate mutase / prephenate dehydratase: pheA (EI285_08800).
2. Prephenate <=> 3-(4-Hydroxyphenyl)pyruvate. Prephenate + NAD+ <=> 3-(4-Hydroxyphenyl)pyruvate + CO2 + NADH + H+ (R01728, EC 1.3.1.12). Catalysed by prephenate dehydrogenase: EI285_04920.
3. 3-(4-Hydroxyphenyl)pyruvate <=> L-Tyrosine. L-Tyrosine + 2-Oxoglutarate <=> 3-(4-Hydroxyphenyl)pyruvate + L-Glutamate (R00734, EC 2.6.1.1, 2.6.1.9). Catalysed by aspartate aminotransferase: EI285_04695; histidinol-phosphate aminotransferase: EI285_08805.

Reaction sequence 56
1. Dimethylallyl diphosphate + Isopentenyl diphosphate <=> Geranyl diphosphate. Dimethylallyl diphosphate + Isopentenyl diphosphate <=> Diphosphate + Geranyl diphosphate (R01658, EC 2.5.1.1). Catalysed by geranylgeranyl diphosphate synthase, type II: EI285_01975.
2. Geranyl diphosphate + Isopentenyl diphosphate <=> trans,trans-Farnesyl diphosphate. Geranyl diphosphate + Isopentenyl diphosphate <=> Diphosphate + trans,trans-Farnesyl diphosphate (R02003, EC 2.5.1.10). Catalysed by geranylgeranyl diphosphate synthase, type II: EI285_01975.
3. trans,trans-Farnesyl diphosphate + Isopentenyl diphosphate <=> Geranylgeranyl diphosphate. trans,trans-Farnesyl diphosphate + Isopentenyl diphosphate <=> Diphosphate + Geranylgeranyl diphosphate (R02061, EC 2.5.1.29). Catalysed by geranylgeranyl diphosphate synthase, type II: EI285_01975.

Reaction sequence 57 (genes listed for only part of it)
1. L-Arginine <=> Agmatine. L-Arginine <=> Agmatine + CO2 (R00566, EC 4.1.1.19). Catalysed by arginine decarboxylase: EI285_02960.
2. Agmatine <=> Putrescine. Agmatine + H2O <=> Putrescine + Urea (R01157, EC 3.5.3.11). Catalysed by agmatinase: EI285_02600.
3. New starting compound: S-Adenosyl-L-methionine <=> S-Adenosylmethioninamine. Reaction R00178. No gene is listed for this step.
4. S-Adenosylmethioninamine + Putrescine <=> Spermidine. S-Adenosylmethioninamine + Putrescine <=> 5'-Methylthioadenosine + Spermidine (R01920, EC 2.5.1.16). Catalysed by spermidine synthase: EI285_00400.

Reaction sequence 58 (genes listed for only part of it)
1. Tetrahydrofolate <=> 5,10-Methylenetetrahydrofolate. 5,10-Methylenetetrahydrofolate + Glycine + H2O <=> Tetrahydrofolate + L-Serine (R00945, EC 2.1.2.1). Catalysed by glycine hydroxymethyltransferase: EI285_03495, EI285_06940.
2. 5,10-Methylenetetrahydrofolate <=> 5,10-Methenyltetrahydrofolate. 5,10-Methylenetetrahydrofolate + NADP+ <=> 5,10-Methenyltetrahydrofolate + NADPH (R01220, EC 1.5.1.5). Catalysed by methylenetetrahydrofolate dehydrogenase (NADP+) / methenyltetrahydrofolate cyclohydrolase: folD (EI285_06330).
3. 5,10-Methenyltetrahydrofolate <=> 10-Formyltetrahydrofolate. 5,10-Methenyltetrahydrofolate + H2O <=> 10-Formyltetrahydrofolate + H+ (R01655, EC 3.5.4.9). Catalysed by methylenetetrahydrofolate dehydrogenase (NADP+) / methenyltetrahydrofolate cyclohydrolase: folD.
4. 10-Formyltetrahydrofolate <=> Tetrahydrofolate. Reaction R00943. No gene is listed for this step.

Reaction sequence 59 (genes listed for only part of it)
1. Sulfate <=> Adenylyl sulfate. ATP + Sulfate <=> Diphosphate + Adenylyl sulfate (R00529, EC 2.7.7.4). Catalysed by sulfate adenylyltransferase subunit 1: cysN (EI285_09630); sulfate adenylyltransferase subunit 2: cysD (EI285_09625).
2. Adenylyl sulfate <=> 3'-Phosphoadenylyl sulfate. Reaction R00509. No gene is listed for this step.
3. 3'-Phosphoadenylyl sulfate <=> Sulfite. Thioredoxin + 3'-Phosphoadenylyl sulfate <=> Thioredoxin disulfide + Sulfite + Adenosine 3',5'-bisphosphate (R02021, EC 1.8.4.8). Catalysed by phosphoadenosine phosphosulfate reductase: EI285_09620.
4. Sulfite <=> Hydrogen sulfide. Hydrogen sulfide + 6 Oxidized ferredoxin + 3 H2O <=> Sulfite + 6 Reduced ferredoxin + 6 H+ (R00859, EC 1.8.7.1). Catalysed by sulfite reductase (ferredoxin): EI285_01525, EI285_09635.

Reaction sequence 60 (genes listed for only part of it)
1. Pyruvate <=> (R)-2-Methylmalate. Reaction R07399. No gene is listed for this step.
2. (R)-2-Methylmalate <=> 2-Methylmaleate. (R)-2-Methylmalate <=> 2-Methylmaleate + H2O (R03896, EC 4.2.1.35). Catalysed by 3-isopropylmalate/(R)-2-methylmalate dehydratase large subunit: leuC; 3-isopropylmalate/(R)-2-methylmalate dehydratase small subunit: EI285_03340.
3. 2-Methylmaleate <=> D-erythro-3-Methylmalate. 2-Methylmaleate + H2O <=> D-erythro-3-Methylmalate (R03898, EC 4.2.1.35). Catalysed by 3-isopropylmalate/(R)-2-methylmalate dehydratase large subunit: leuC; 3-isopropylmalate/(R)-2-methylmalate dehydratase small subunit: EI285_03340.
4. D-erythro-3-Methylmalate <=> 2-Oxobutanoate. 2-Oxobutanoate + CO2 + NADH + H+ <=> D-erythro-3-Methylmalate + NAD+ (R00994, EC 1.1.1.85). Catalysed by 3-isopropylmalate dehydrogenase: leuB.

Reaction sequence 61 (genes listed for only part of it)
1. Octanoyl-[acp] <=> [Lipoyl-carrier protein E2]-N6-octanoyl-L-lysine. Reaction R12427. No gene is listed for this step.

This pathway is Metabolic pathways - Aliarcobacter skirrowii.
KEGG pathway ask01100
